Organism: Yersinia pseudotuberculosis PB1/+
Category: Metabolite Pathway / Metabolic
Propagated by homology from SMP0290488

Description
The benzoate catabolism pathway is a key metabolic pathway that allows bacteria to utilize benzoate as a carbon source and involves the conversion of benzoate into intermediates that can enter the citric acid cycle. The benABCD operon responsible contains 4 genes benA, benB, benC, benD. The operon is activated by the benM gene which encodes for a transcriptional regulator and is outside of this operon. This operon is activated in the presence of benzoate, which binds to the transcriptional regulator, enhancing its ability to bind the promoter and facilitate RNA polymerase recruitment, thus initiating transcription. benA encodes benzoate 1,2-dioxygenase alpha subunit, which is part of the enzyme complex that catalyzes the initial dioxygenation of benzoate to form catechol which enters the catechil ortho-cleavage pathway and eventually feeds the TCA cycle. benB encodes benzoate 1,2-dioxygenase beta subunit, which works in conjunction with BenA to catalyze the same reaction. benC encodes a reductase that reduces NAD to NADH which is required in the BenAB complex for the dioxygenation reaction to form dihydrodiol. benD encodes cis-1,2-dihydroxycyclohexa-3,5-diene-1-carboxylate dehydrogenase, which converts the intermediate product (dihydrodiol) into catechol. Additionally, the operon is influenced by benK and benP which are also outside of the operon and encode for membrane transporters involved in the uptake of benzoate into the cell.

Pathway: Benzoate Catabolism Pathway (benABCD Operon Activation) (SMP0535982)